One subsystem of AGORA2 Enterobacter hormaechei FDAARGOS 68, a genome-scale metabolic model of Enterobacter hormaechei FDAARGOS 68, version 2.01: 15 reactions and 9 genes.

1. 1-deoxy-D-xylulose 5-phosphate synthase, EC 4.1.3.37
   Glyceraldehyde 3-phosphate + H+ + Pyruvate => CO2 + 1-deoxy-D-xylulose 5-phosphate  (cytosol)
   Genes: Enterobacter_hormaechei_FDAARGOS_68__.RAST.CDS.3130

2. 1-deoxy-D-xylulose reductoisomerase, reversible, EC 1.1.1.267
   1-deoxy-D-xylulose 5-phosphate + H+ + NADPH <=> 2-C-methyl-D-erythritol 4-phosphate + NADP+  (cytosol)
   Genes: Enterobacter_hormaechei_FDAARGOS_68__.RAST.CDS.3302

3. 2-C-methyl-D-erythritol 4-phosphate cytidylyltransferase, EC 2.7.7.60
   2-C-methyl-D-erythritol 4-phosphate + CTP + H+ => 4-(cytidine 5-diphospho)-2-C-methyl-D-erythritol + Diphosphate  (cytosol)
   Genes: Enterobacter_hormaechei_FDAARGOS_68__.RAST.CDS.745

4. 4-(cytidine 5-diphospho)-2-C-methyl-D-erythritol kinase, EC 2.7.1.148
   4-(cytidine 5-diphospho)-2-C-methyl-D-erythritol + ATP => 2-phospho-4-(cytidine 5-diphospho)-2-C-methyl-D-erythritol + ADP + H+  (cytosol)
   Genes: Enterobacter_hormaechei_FDAARGOS_68__.RAST.CDS.1676

5. 2-C-methyl-D-erythritol 2,4-cyclodiphosphate synthase, EC 4.6.1.12
   2-phospho-4-(cytidine 5-diphospho)-2-C-methyl-D-erythritol => 2-C-methyl-D-erythritol 2,4-cyclodiphosphate + CMP  (cytosol)
   Genes: Enterobacter_hormaechei_FDAARGOS_68__.RAST.CDS.746

6. 2C-methyl-D-erythritol 2,4 cyclodiphosphate dehydratase, EC 1.17.7.1
   2-C-methyl-D-erythritol 2,4-cyclodiphosphate + NADH => 1-hydroxy-2-methyl-2-(E)-butenyl 4-diphosphate + H2O + NAD+  (cytosol)
   Genes: Enterobacter_hormaechei_FDAARGOS_68__.RAST.CDS.1037

7. 1-hydroxy-2-methyl-2-(E)-butenyl 4-diphosphate reductase (dmpp), EC 1.17.1.2
   1-hydroxy-2-methyl-2-(E)-butenyl 4-diphosphate + H+ + NADH => Dimethylallyl diphosphate + H2O + NAD+  (cytosol)
   Genes: Enterobacter_hormaechei_FDAARGOS_68__.RAST.CDS.3447

8. 4-hydroxy-3-methylbut-2-enyl diphosphate reductase (NADP), reversible, EC 1.17.1.2
   1-hydroxy-2-methyl-2-(E)-butenyl 4-diphosphate + H+ + NADPH <=> Dimethylallyl diphosphate + H2O + NADP+  (cytosol)
   Genes: Enterobacter_hormaechei_FDAARGOS_68__.RAST.CDS.3447

9. 1-hydroxy-2-methyl-2-(E)-butenyl 4-diphosphate reductase (ipdp), EC 1.17.1.2
   1-hydroxy-2-methyl-2-(E)-butenyl 4-diphosphate + H+ + NADH => H2O + Isopentenyl diphosphate + NAD+  (cytosol)
   Genes: Enterobacter_hormaechei_FDAARGOS_68__.RAST.CDS.3447

10. geranylgeranyltranstransferase, EC 2.5.1.81
   2-trans,6-trans,10-trans-geranylgeranyl diphosphate(3-) + Isopentenyl diphosphate => all-trans-Pentaprenyl diphosphate + Diphosphate  (cytosol)
   Genes: Enterobacter_hormaechei_FDAARGOS_68__.RAST.CDS.342

11. trans-pentaprenyltranstransferase, EC 2.5.1.90
   Isopentenyl diphosphate + all-trans-Pentaprenyl diphosphate => all-trans-Hexaprenyl diphosphate + Diphosphate  (cytosol)
   Genes: Enterobacter_hormaechei_FDAARGOS_68__.RAST.CDS.342

12. trans-hexaprenyltranstransferase, EC 2.5.1.30
   all-trans-Hexaprenyl diphosphate + Isopentenyl diphosphate => all-trans-Heptaprenyl diphosphate + Diphosphate  (cytosol)
   Genes: Enterobacter_hormaechei_FDAARGOS_68__.RAST.CDS.342

13. all-trans-Heptaprenyltransferase, EC 2.5.1.90
   all-trans-Heptaprenyl diphosphate + Isopentenyl diphosphate => all-trans-Octaprenyl diphosphate + Diphosphate  (cytosol)
   Genes: Enterobacter_hormaechei_FDAARGOS_68__.RAST.CDS.342

14. isopentenyl-diphosphateNAD(P)+ oxidoreductase, EC 1.17.1.2
   1-hydroxy-2-methyl-2-(E)-butenyl 4-diphosphate + H+ + NADPH => H2O + Isopentenyl diphosphate + NADP+  (cytosol)
   Genes: Enterobacter_hormaechei_FDAARGOS_68__.RAST.CDS.3447

15. solanesyl-diphosphate:4-hydroxybenzoate nonaprenyltransferase
   4-hydroxybenzoate + all-trans-Nonaprenyl diphosphate; solanesyl diphosphate <=> Nonaprenyl-4-hydroxybenzoate + Diphosphate  (cytosol)
   Genes: Enterobacter_hormaechei_FDAARGOS_68__.RAST.CDS.3817

Genes: Enterobacter_hormaechei_FDAARGOS_68__.RAST.CDS.1676, Enterobacter_hormaechei_FDAARGOS_68__.RAST.CDS.3447, Enterobacter_hormaechei_FDAARGOS_68__.RAST.CDS.3302, Enterobacter_hormaechei_FDAARGOS_68__.RAST.CDS.3130, Enterobacter_hormaechei_FDAARGOS_68__.RAST.CDS.342, Enterobacter_hormaechei_FDAARGOS_68__.RAST.CDS.1037, Enterobacter_hormaechei_FDAARGOS_68__.RAST.CDS.746, Enterobacter_hormaechei_FDAARGOS_68__.RAST.CDS.745, Enterobacter_hormaechei_FDAARGOS_68__.RAST.CDS.3817

Subsystem: Terpenoid backbone biosynthesis